Cecum.out.p_ctg.gfa.seq.fa.len.circular.fa.120 (ParkinsonLab/ChickenGIT_modeling): octane oxidation
Organism: an organism or community that the file does not name
58 reactions and 1 gene.

1. 2,5-dioxopentanoate:NADP+ 5-oxidoreductase (rxn00196_c0), EC 1.2.1.3, 1.1.1.70
   H2O + NADP + 2,5-Dioxopentanoate <=> 2 H+ + NADPH + 2-Oxoglutarate  (cytosol)
   Genes: Cecum_out_p_ctg_gfa_seq_fa_len_circular__975947_978526
   KEGG R00264; MetaNetX MNXR106443

2. Acetaldehyde:NAD+ oxidoreductase (rxn00506_c0), EC 1.2.1.3, 1.1.1.70
   H2O + NAD + Acetaldehyde => 2 H+ + NADH + Acetate  (cytosol)
   Genes: Cecum_out_p_ctg_gfa_seq_fa_len_circular__975947_978526
   KEGG R00710; MetaNetX MNXR95749

3. 3-aminopropanal:NAD+ oxidoreductase (rxn00653_c0), EC 1.2.1.3, 1.1.1.70
   2 H+ + NADH + beta-Alanine <=> H2O + NAD + 3-Aminopropanal  (cytosol)
   Genes: Cecum_out_p_ctg_gfa_seq_fa_len_circular__975947_978526
   KEGG R00904; MetaNetX MNXR95748

4. Butanoate:CoA ligase (AMP-forming) (rxn00873_c0), EC 6.2.1.3
   ATP + CoA + Butyrate => PPi + H+ + AMP + Butyryl-CoA  (cytosol)
   KEGG R01176; MetaNetX MNXR106852

5. Palmitate:CoA ligase (AMP-forming) (rxn00947_c0), EC 6.2.1.3
   ATP + CoA + Palmitate => PPi + H+ + AMP + Palmitoyl-CoA  (cytosol)
   KEGG R01280; MetaNetX MNXR99153

6. D-Glyceraldehyde:NAD+ oxidoreductase (rxn01286_c0), EC 1.2.1.3, 1.1.1.70
   H2O + NAD + D-Glyceraldehyde => 2 H+ + NADH + Glycerate  (cytosol)
   Genes: Cecum_out_p_ctg_gfa_seq_fa_len_circular__975947_978526
   KEGG R01752; MetaNetX MNXR100310

7. 4-Aminobutyraldehyde:NAD+ oxidoreductase (rxn01459_c0), EC 1.2.1.3, 1.1.1.70
   H2O + NADP + 4-Aminobutanal => 2 H+ + NADPH + GABA  (cytosol)
   Genes: Cecum_out_p_ctg_gfa_seq_fa_len_circular__975947_978526
   KEGG R01986; MetaNetX MNXR94991

8. 4-aminobutanal:NAD+ 1-oxidoreductase (rxn01851_c0), EC 1.2.1.3, 1.1.1.70
   H2O + NAD + 4-Aminobutanal => 2 H+ + NADH + GABA  (cytosol)
   Genes: Cecum_out_p_ctg_gfa_seq_fa_len_circular__975947_978526
   KEGG R02549; MetaNetX MNXR95191

9. Indole-3-acetaldehyde:NAD+ oxidoreductase (rxn01937_c0), EC 1.2.1.3, 1.1.1.70
   H2O + NAD + Indoleacetaldehyde <=> 2 H+ + NADH + Indoleacetate  (cytosol)
   Genes: Cecum_out_p_ctg_gfa_seq_fa_len_circular__975947_978526
   KEGG R02678; MetaNetX MNXR95744

10. 2-Propyn-1-al:NAD+ oxidoreductase (rxn02106_c0), EC 1.2.1.3, 1.1.1.70
   H2O + NAD + 2-Propyn-1-al <=> 2 H+ + NADH + Propynoate  (cytosol)
   Genes: Cecum_out_p_ctg_gfa_seq_fa_len_circular__975947_978526
   KEGG R02940; MetaNetX MNXR107839

11. D-Glucuronolactone:NAD+ oxidoreductase (rxn02122_c0), EC 1.2.1.3, 1.1.1.70
   2 H2O + NAD + Glucurone => 3 H+ + NADH + D-Glucarate  (cytosol)
   Genes: Cecum_out_p_ctg_gfa_seq_fa_len_circular__975947_978526
   KEGG R02957; MetaNetX MNXR95753

12. 4-Trimethylammoniobutanal:NAD+ 1-oxidoreductase (rxn02350_c0), EC 1.2.1.3, 1.1.1.70
   H2O + NAD + 4-Trimethylammoniobutanal <=> 2 H+ + NADH + gamma-butyrobetaine  (cytosol)
   Genes: Cecum_out_p_ctg_gfa_seq_fa_len_circular__975947_978526
   KEGG R03283; MetaNetX MNXR108074

13. 3,4-Dihydroxyphenylacetaldehyde:NAD+ oxidoreductase (rxn02364_c0), EC 1.2.1.3, 1.1.1.70
   H2O + NAD + Protocatechuatealdehyde <=> 2 H+ + NADH + Homoprotocatechuate  (cytosol)
   Genes: Cecum_out_p_ctg_gfa_seq_fa_len_circular__975947_978526
   KEGG R03300; MetaNetX MNXR94831

14. (S)-Methylmalonate semialdehyde:NAD+ oxidoreductase (rxn02729_c0), EC 1.2.1.3, 1.1.1.70
   H2O + NAD + 3-Oxo-2-methylpropanoate <=> 2 H+ + NADH + Methylmalonate  (cytosol)
   Genes: Cecum_out_p_ctg_gfa_seq_fa_len_circular__975947_978526

15. Imidazole acetaldehyde:NAD+ oxidoreductase (rxn02853_c0), EC 1.2.1.3, 1.1.1.70
   H2O + NAD + Imidazole acetaldehyde <=> 2 H+ + NADH + 4-Imidazoleacetate  (cytosol)
   Genes: Cecum_out_p_ctg_gfa_seq_fa_len_circular__975947_978526
   KEGG R04065; MetaNetX MNXR95745

16. 3alpha,7alpha-Dihydroxy-5beta-cholestan-26-al:NAD+ oxidoreductase (rxn03106_c0), EC 1.2.1.3, 1.1.1.70
   H2O + NAD + 3alpha,7alpha-Dihydroxy-5beta-cholestan-26-al <=> 2 H+ + NADH + 3alpha,7alpha-Dihydroxy-5beta-cholestanate  (cytosol)
   Genes: Cecum_out_p_ctg_gfa_seq_fa_len_circular__975947_978526
   KEGG R04506; MetaNetX MNXR108934

17. 3,4-Dihydroxymandelaldehyde:NAD+ oxidoreductase (rxn03335_c0), EC 1.2.1.3, 1.1.1.70
   H2O + NAD + 3,4-Dihydroxymandelaldehyde <=> 2 H+ + NADH + Dihydroxymandelic acid  (cytosol)
   Genes: Cecum_out_p_ctg_gfa_seq_fa_len_circular__975947_978526
   KEGG R04882; MetaNetX MNXR109188

18. 3-Methoxy-4-hydroxyphenylglycolaldehyde:NAD+ oxidoreductase (rxn03343_c0), EC 1.2.1.3, 1.1.1.70
   H2O + NAD + 3-Methoxy-4-hydroxyphenylglycolaldehyde <=> 2 H+ + NADH + Vanillylmandelic acid  (cytosol)
   Genes: Cecum_out_p_ctg_gfa_seq_fa_len_circular__975947_978526
   KEGG R04891; MetaNetX MNXR109196

19. 5-Hydroxyindoleacetaldehyde:NAD+ oxidoreductase (rxn03354_c0), EC 1.2.1.3, 1.1.1.70
   H2O + NAD + 5-Hydroxyindoleacetaldehyde <=> 2 H+ + NADH + 5-Hydroxyindoleacetate  (cytosol)
   Genes: Cecum_out_p_ctg_gfa_seq_fa_len_circular__975947_978526
   KEGG R04903; MetaNetX MNXR109205

20. N4-Acetylaminobutanal:NAD+ oxidoreductase (rxn03423_c0), EC 1.2.1.3, 1.1.1.70
   H2O + NAD + N4-Acetylaminobutanal <=> 2 H+ + NADH + 4-Acetamidobutanoate  (cytosol)
   Genes: Cecum_out_p_ctg_gfa_seq_fa_len_circular__975947_978526
   KEGG R05050; MetaNetX MNXR101805

21. Chloroacetaldehyde:NAD+ oxidoreductase (rxn03598_c0), EC 1.2.1.3, 1.1.1.70
   H2O + NAD + 2-Chloroethanal <=> 2 H+ + NADH + Chloroacetic acid  (cytosol)
   Genes: Cecum_out_p_ctg_gfa_seq_fa_len_circular__975947_978526
   KEGG R05286; MetaNetX MNXR109457

22. Aldehyde:NAD+ oxidoreductase (rxn04234_c0), EC 1.2.1.3, 1.1.1.70
   H2O + NAD + Perillaldehyde <=> 2 H+ + NADH + Perillic acid  (cytosol)
   Genes: Cecum_out_p_ctg_gfa_seq_fa_len_circular__975947_978526
   KEGG R06366; MetaNetX MNXR110183

23. FACOAL140(ISO) (rxn05247_c0), EC 6.2.1.3
   ATP + CoA + fa1 => PPi + AMP + fa1coa  (cytosol)

24. FACOAL150(anteiso) (rxn05248_c0), EC 6.2.1.3
   ATP + CoA + fa4 => PPi + AMP + fa4coa  (cytosol)

25. FACOAL150(ISO) (rxn05249_c0), EC 6.2.1.3
   ATP + CoA + fa3 => PPi + AMP + fa3coa  (cytosol)

26. FACOAL160(ISO) (rxn05250_c0), EC 6.2.1.3
   ATP + CoA + fa6 => PPi + AMP + fa6coa  (cytosol)

27. FACOAL170(anteiso) (rxn05251_c0), EC 6.2.1.3
   ATP + CoA + fa12 => PPi + AMP + fa12coa  (cytosol)

28. FACOAL170(ISO) (rxn05252_c0), EC 6.2.1.3
   ATP + CoA + fa11 => PPi + AMP + fa11coa  (cytosol)

29. acyl-coenzyme A ligase (rxn05736_c0), EC 6.2.1.3
   ATP + CoA + Myristic acid => PPi + H+ + AMP + Myristoyl-CoA  (cytosol)

30. fatty-acid-CoA ligase (decanoate transport via vectoral Co-A coupling) (rxn08448_c0), EC 6.2.1.3
   ATP [cytosol] + CoA [cytosol] + H+ [extracellular space] + Decanoate [extracellular space] => PPi [cytosol] + 2 H+ [cytosol] + AMP [cytosol] + Decanoyl-CoA [cytosol]

31. fatty-acid-CoA ligase (dodecanoate transport via vectoral Co-A coupling) (rxn08449_c0), EC 6.2.1.3
   ATP [cytosol] + CoA [cytosol] + H+ [extracellular space] + ddca [extracellular space] => PPi [cytosol] + 2 H+ [cytosol] + AMP [cytosol] + Lauroyl-CoA [cytosol]

32. fatty-acid-CoA ligase (tetradecanoate transport via vectoral Co-A coupling) (rxn08450_c0), EC 6.2.1.3
   ATP [cytosol] + CoA [cytosol] + H+ [extracellular space] + Myristic acid [extracellular space] => PPi [cytosol] + 2 H+ [cytosol] + AMP [cytosol] + Myristoyl-CoA [cytosol]

33. fatty-acid-CoA ligase (tetradecenoate transport via vectoral Co-A coupling) (rxn08451_c0), EC 6.2.1.3
   ATP [cytosol] + CoA [cytosol] + H+ [extracellular space] + tetradecenoate [extracellular space] => PPi [cytosol] + H+ [cytosol] + AMP [cytosol] + Tetradecenoyl-CoA [cytosol]

34. fatty-acid-CoA ligase (hexadecanoate transport via vectoral Co-A coupling) (rxn08452_c0), EC 6.2.1.3
   ATP [cytosol] + CoA [cytosol] + H+ [extracellular space] + Palmitate [extracellular space] => PPi [cytosol] + 2 H+ [cytosol] + AMP [cytosol] + Palmitoyl-CoA [cytosol]

35. fatty-acid-CoA ligase (hexadecenoate transport via vectoral Co-A coupling) (rxn08453_c0), EC 6.2.1.3
   ATP [cytosol] + CoA [cytosol] + H+ [extracellular space] + hexadecenoate [extracellular space] => PPi [cytosol] + H+ [cytosol] + AMP [cytosol] + Hexadecenoyl-CoA [cytosol]

36. fatty-acid-CoA ligase (octadecanoate transport via vectoral Co-A coupling) (rxn08454_c0), EC 6.2.1.3
   ATP [cytosol] + CoA [cytosol] + H+ [extracellular space] + ocdca [extracellular space] => PPi [cytosol] + 2 H+ [cytosol] + AMP [cytosol] + strcoa [cytosol]

37. fatty-acid-CoA ligase (octadecenoate transport via vectoral Co-A coupling) (rxn08455_c0), EC 6.2.1.3
   ATP [cytosol] + CoA [cytosol] + H+ [extracellular space] + octadecenoate [extracellular space] => PPi [cytosol] + H+ [cytosol] + AMP [cytosol] + Octadecenoyl-CoA [cytosol]

38. fatty-acid-CoA ligase (hexanoate transport via vectoral Co-A coupling) (rxn08456_c0), EC 6.2.1.3
   ATP [cytosol] + CoA [cytosol] + H+ [extracellular space] + Hexanoate [extracellular space] => PPi [cytosol] + 2 H+ [cytosol] + AMP [cytosol] + Hexanoyl-CoA [cytosol]

39. fatty-acid-CoA ligase (octanoate transport via vectoral Co-A coupling) (rxn08457_c0), EC 6.2.1.3
   ATP [cytosol] + CoA [cytosol] + H+ [extracellular space] + octanoate [extracellular space] => PPi [cytosol] + 2 H+ [cytosol] + AMP [cytosol] + Octanoyl-CoA [cytosol]

40. fatty-acid--CoA ligase (octadecynoate) (rxn09447_c0), EC 6.2.1.3
   ATP + CoA + octadecynoate => PPi + AMP + Octadecynoyl-CoA  (cytosol)

41. acyl-coenzyme A ligase (rxn09449_c0), EC 6.2.1.3
   ATP + CoA + ocdca => PPi + H+ + AMP + strcoa  (cytosol)
   MetaNetX MNXR99164

42. acyl-coenzyme A ligase (rxn09452_c0), EC 6.2.1.3
   ATP + CoA + ddca => PPi + H+ + AMP + Lauroyl-CoA  (cytosol)
   MetaNetX MNXR120051

43. fatty-acid--CoA ligase (decanoate), peroxisomal (rxn09453_c0), EC 6.2.1.3
   ATP + CoA + Decanoate => PPi + H+ + AMP + Decanoyl-CoA  (cytosol)
   MetaNetX MNXR118203

44. 1-octanal dehydrogenase (NAD+) (rxn09975_c0), EC 1.2.1.3, 1.1.1.70
   H2O + NAD + octanal <=> 2 H+ + NADH + octanoate  (cytosol)
   Genes: Cecum_out_p_ctg_gfa_seq_fa_len_circular__975947_978526
   MetaNetX MNXR95760

45. octanoyl-CoA ligase (rxn09444_c0), EC 6.2.1.3
   ATP + CoA + octanoate => PPi + H+ + AMP + Octanoyl-CoA  (cytosol)
   MetaNetX MNXR99205

46. fatty aldehyde dehydrogenase (rxn19124_c0), EC 1.2.1.3, 1.1.1.70
   H2O + NAD + 1-Octanal <=> 2 H+ + NADH + octanoate  (cytosol)
   Genes: Cecum_out_p_ctg_gfa_seq_fa_len_circular__975947_978526

47. fatty-acid--CoA ligase (Iso-C16:1) (rxn10019_c0), EC 6.2.1.3
   ATP + CoA + Fatty acid (Iso-C16:1) <=> PPi + H+ + AMP + Iso-C16:1 CoA  (cytosol)

48. fatty-acid--CoA ligase (anteiso-C17:1) (rxn10020_c0), EC 6.2.1.3
   ATP + CoA + Fatty acid (Anteiso-C17:1) <=> PPi + H+ + AMP + Anteiso-C17:1 CoA  (cytosol)

49. fatty-acid--CoA ligase (Iso-C17:1) (rxn10021_c0), EC 6.2.1.3
   ATP + CoA + Fatty acid (Iso-C17:1) <=> PPi + H+ + AMP + Iso-C17:1 CoA  (cytosol)

50. fatty-acid--CoA ligase (Iso-C14:0) (rxn10404_c0), EC 6.2.1.3
   ATP + CoA + fa1 => PPi + AMP + Iso-C14:0 CoA  (cytosol)

51. fatty-acid--CoA ligase (anteiso-C15:0) (rxn10405_c0), EC 6.2.1.3
   ATP + CoA + fa4 => PPi + AMP + Anteiso-C15:0 CoA  (cytosol)

52. fatty-acid--CoA ligase (Iso-C15:0) (rxn10406_c0), EC 6.2.1.3
   ATP + CoA + fa3 => PPi + AMP + Iso-C15:0 CoA  (cytosol)

53. fatty-acid--CoA ligase (Iso-C16:0) (rxn10407_c0), EC 6.2.1.3
   ATP + CoA + fa6 => PPi + AMP + Iso-C16:0 CoA  (cytosol)

54. fatty-acid--CoA ligase (Iso-C17:0) (rxn10409_c0), EC 6.2.1.3
   ATP + CoA + fa11 => PPi + AMP + Iso-C17:0 CoA  (cytosol)

55. acyl coa transferase (c18:1(c9)) (rxn12282_c0), EC 6.2.1.3
   ATP + CoA + Oleate => PPi + H+ + AMP + cis-octadec-9-enoyl-coa  (cytosol)
   MetaNetX MNXR122919

56. aldehyde dehydrogenase, putative / antiquitin, putative (rxn31363_c0), EC 1.2.1.3, 1.1.1.70
   H2O + Acetaldehyde + NADP => 2 H+ + Acetate + NADPH  (cytosol)
   Genes: Cecum_out_p_ctg_gfa_seq_fa_len_circular__975947_978526

57. 3-Butyn-1-al:NAD+ oxidoreductase (rxn33160_c0), EC 1.2.1.3, 1.1.1.70
   H2O + NAD + 3-Butyn-1-al <=> 2 H+ + NADH + 3-Butynoate  (cytosol)
   Genes: Cecum_out_p_ctg_gfa_seq_fa_len_circular__975947_978526

58. ALDEHYDE DEHYDROGENASE (rxn38862_c0), EC 1.2.1.3, 1.1.1.70
   H2O + NAD + 2-Oxopropanal => 2 H+ + Pyruvate + NADH  (cytosol)
   Genes: Cecum_out_p_ctg_gfa_seq_fa_len_circular__975947_978526